output_orthofinder_from_ec042 (PaulineGHG/aucomana): folate transformations II
Organism: an organism or community that the file does not name
7 reactions and 7 genes.

- L-homocysteine + a 5-methyltetrahydrofolate -> L-methionine + a tetrahydrofolate in the cytosol. methionine synthase (5-methyltetrahydrofolate-homocysteine methyltransferase), encoded by SF4085.
- glycine + a tetrahydrofolate + NAD+ <-> a 5,10-methylenetetrahydrofolate + ammonium + CO2 + NADH in the cytosol. glycine cleavage system H protein, encoded by (SF2890) or (SF2891).
- L-serine + a tetrahydrofolate <-> a 5,10-methylenetetrahydrofolate + glycine + H2O in the cytosol. serine hydroxymethyltransferase, encoded by SF2598.
- a 5,10-methylenetetrahydrofolate + NADP+ <-> a 5,10-methenyltetrahydrofolate + NADPH in the cytosol. bifunctional protein FolD [includes: methylenetetrahydrofolat dehydrogenase; methenyltetrahydrofolate cyclohydrolase], encoded by SF0460.
- a 5,10-methenyltetrahydrofolate + H2O <-> an N10-formyltetrahydrofolate + H+ in the cytosol. bifunctional protein FolD [includes: methylenetetrahydrofolat dehydrogenase; methenyltetrahydrofolate cyclohydrolase], encoded by SF0460.
- a 5,10-methylenetetrahydrofolate + dUMP -> dTMP + a 7,8-dihydrofolate in the cytosol. thymidylate synthase, encoded by SF2837.
- a 7,8-dihydrofolate + NADPH + H+ -> a tetrahydrofolate + NADP+ in the cytosol. dihydrofolate reductase, encoded by SF0045.